GCF_000020425.1-checkpoint (canc1993/cheshire-gapfilling): Glutamate metabolism
Organism: an organism or community that the file does not name
5 reactions and 8 genes.
The model file names no subsystems; reactions are grouped by the subsystem or pathway that their identifiers have in BiGG, VMH, KEGG or MetaCyc, so a group may be only a fragment of its pathway.

- ATP + L-Glutamate + Ammonium → ADP + L-Glutamine + H+ + Phosphate in the cytosol. Glutamine synthetase (EC 6.3.1.2), encoded by G_WP_012577205_1 or WP_012578179.1 or (G_WP_012577205_1 and WP_012578179.1).
- L-Glutamine + H2O → L-Glutamate + Ammonium in the cytosol. Glutaminase (EC 6.3.5.5), encoded by WP_012576808.1.
- L-Glutamate + H2O + NADP+ ⇌ 2-Oxoglutarate + H+ + NADPH + Ammonium in the cytosol. Glutamate dehydrogenase (NADP) (EC 1.4.1.4), encoded by WP_012576471.1.
- 2-Oxoglutarate + L-Glutamine + H+ + NADH → 2 L-Glutamate + NAD+ in the cytosol. Glutamate synthase  NADH2 (EC 1.4.1.14), encoded by G_WP_012577801_1 or WP_014484942.1 or (G_WP_012577801_1 and WP_014484942.1).
- 2-Oxoglutarate + L-Glutamine + H+ + NADPH → 2 L-Glutamate + NADP+ in the cytosol. Glutamate synthase (NADPH) (EC 1.4.1.13), encoded by G_WP_012576566_1 or WP_012577801.1 or WP_014484942.1 or (G_WP_012576566_1 and WP_014484942.1) or (G_WP_012577801_1 and WP_014484942.1).